Peptidoglycan biosynthesis in Staphylococcus aureus subsp. aureus NCTC 8325
Subsystem of Staphylococcus aureus subsp. aureus NCTC 8325 (ModelSEED/ProjectNotebooks), a genome-scale metabolic model of Staphylococcus aureus subsp. aureus NCTC 8325. It holds 6 reactions and 4 genes.
The model file names no subsystems; reactions are grouped by the subsystem or pathway that their identifiers have in BiGG, VMH, KEGG or MetaCyc, so a group may be only a fragment of its pathway.

1. Undecaprenyl-diphosphate phosphohydrolase (rxn03901), EC 3.6.1.27
   Bactoprenyl diphosphate + H2O -> Undecaprenylphosphate + H+ + Phosphate  (cytosol)
   Genes: peg_466

2. UDPMurAc(oyl-L-Ala-D-gamma-Glu-L-Lys-D-Ala-D-Ala):undecaprenyl- (rxn03904), EC 2.7.8.13
   Undecaprenylphosphate + UDP-N-acetylmuramoyl-L-alanyl-D-glutamyl-6-carboxy-L-lysyl-D-alanyl- D-alanine <-> UMP + Undecaprenyl-diphospho-N-acetylmuramoyl-L-alanyl-D-glutamyl-meso-2-6-diaminopimeloyl-D-alanyl-D-alanine  (cytosol)
   Genes: peg_1099

3. UDPMurAc(oyl-L-Ala-D-gamma-Glu-L-Lys-D-Ala-D-Ala):undecaprenyl- (rxn03903), EC 2.7.8.13
   UDPMurAc(oyl-L-Ala-D-gamma-Glu-L-Lys-D-Ala-D-Ala) + Undecaprenylphosphate <-> UMP + MurAc(oyl-L-Ala-D-gamma-Glu-L-Lys-D-Ala-D-Ala)-diphospho- undecaprenol  (cytosol)
   Genes: peg_1099

4. UDP-N-acetylglucosamine-N-acetylmuramyl-(pentapeptide)pyrophosphoryl-undecaprenol N-acetylglucosamine transferase (rxn03933), EC 2.4.1.227
   UDP-N-acetylglucosamine + MurAc(oyl-L-Ala-D-gamma-Glu-L-Lys-D-Ala-D-Ala)-diphospho- undecaprenol <-> Undecaprenyl-diphospho-N-acetylmuramoyl-(N-acetylglucosamine)-L-alanyl-gamma-D-glutamyl-L-lysyl-D-alanyl-D-alanine + UDP  (cytosol)
   Genes: peg_1342

5. Undecaprenyl-diphospho-N-acetylmuramoyl-(N-acetylglucosamine)- (rxn03407), EC 6.3.5.-
   Undecaprenyl-diphospho-N-acetylmuramoyl-(N-acetylglucosamine)-L-alanyl-gamma-D-glutamyl-L-lysyl-D-alanyl-D-alanine + NH3 + ATP -> H+ + Undecaprenyl-diphospho-N-acetylmuramoyl-(N-acetylglucosamine)-L-alanyl-D-isoglutaminyl-L-lysyl-D-alanyl-D-alanine + ADP + Phosphate  (cytosol)
   Genes: peg_1230

6. UDP-N-acetylglucosamine-N-acetylmuramyl-(pentapeptide)pyrophosphoryl-undecaprenol N-acetylglucosamine transferase (rxn03408), EC 2.4.1.227
   UDP-N-acetylglucosamine + Undecaprenyl-diphospho-N-acetylmuramoyl-L-alanyl-D-glutamyl-meso-2-6-diaminopimeloyl-D-alanyl-D-alanine <-> Undecaprenyl-diphospho-N-acetylmuramoyl--N-acetylglucosamine-L-ala-D-glu-meso-2-6-diaminopimeloyl-D-ala-D-ala + UDP  (cytosol)
   Genes: peg_1342

Genes: peg_1342, peg_1230, peg_466, peg_1099